ecoli (jotech/gapseq): cis-vaccenate biosynthesis
Organism: an organism or community that the file does not name
70 reactions and 13 genes.

reaction | equation | compartment | EC | gene rule | PMID
rxn05324_c0: Dodecanoyl-[acyl-carrier protein]:malonyl-CoA C-acyltransferase(decarboxylating, oxoacyl- and enoyl-reducing) | H+ + NADH + (2E)-Dodecenoyl-[acp] => NAD + Dodecanoyl-ACP | cytosol | 1.3.1.9 | NP_414579.4 or NP_415804.1 or NP_416216.5 or NP_416319.1 | -
rxn05345_c0: dodecanoyl-[acyl-carrier-protein]:malonyl-[acyl-carrier-protein] C-acyltransferase (decarboxylating) | H+ + Dodecanoyl-ACP + Malonyl-acyl-carrierprotein- => CO2 + 3-oxotetradecanoyl-acp + ACP | cytosol | 2.3.1.179, 2.3.1.41 | NP_414579.4 or NP_415609.1 or NP_415613.1 or NP_416216.5 or NP_416319.1 or NP_416826.1 | -
rxn05342_c0: (3R)-3-Hydroxytetradecanoyl-[acyl-carrier-protein]:NADP+ oxidoreductase | NADP + HMA <=> H+ + NADPH + 3-oxotetradecanoyl-acp | cytosol | 1.1.1.100 | NP_414579.4 or NP_415611.1 or NP_416216.5 or NP_416319.1 | -
rxn06556_c0: Dodecanoyl-[acyl-carrier-protein] hydrolase | H2O + Dodecanoyl-ACP => H+ + ACP + ddca | cytosol | 3.1.2.14 | NP_415017.1 or NP_415027.1 or NP_417926.1 | -
rxn05329_c0: (3R)-3-Hydroxybutanoyl-[acyl-carrier-protein] hydro-lyase | (R)-3-Hydroxybutanoyl-[acyl-carrier protein] => H2O + But-2-enoyl-[acyl-carrier protein] | cytosol | 4.2.1.59 | NP_414722.1 or NP_415474.1 | -
rxn05322_c0: Butyryl-[acyl-carrier protein]:malonyl-CoA C-acyltransferase(decarboxylating, oxoacyl- and enoyl-reducing) | H+ + NADH + But-2-enoyl-[acyl-carrier protein] => NAD + Butyryl-ACP | cytosol | 1.3.1.9 | NP_414579.4 or NP_415804.1 or NP_416216.5 or NP_416319.1 | -
rxn05346_c0: butyryl-[acyl-carrier protein]:malonyl-[acyl-carrier-protein] C-acyltransferase (decarboxylating) | H+ + Butyryl-ACP + Malonyl-acyl-carrierprotein- => CO2 + 3-Oxohexanoyl-[acp] + ACP | cytosol | 2.3.1.179, 2.3.1.41 | NP_414579.4 or NP_415609.1 or NP_415613.1 or NP_416216.5 or NP_416319.1 or NP_416826.1 | -
rxn05337_c0: (3R)-3-Hydroxyhexanoyl-[acyl-carrier-protein]:NADP+ oxidoreductase | NADP + D-3-Hydroxyhexanoyl-[acp] <=> H+ + NADPH + 3-Oxohexanoyl-[acp] | cytosol | 1.1.1.100 | NP_414579.4 or NP_415611.1 or NP_416216.5 or NP_416319.1 | -
rxn07981_c0: 3-hydroxyacyl-[acyl-carrier-protein] dehydratase (n-C4:0) | (R)-3-Hydroxyacyl-[acyl-carrier protein] <=> H2O + But-2-enoyl-[acyl-carrier protein] | cytosol | 4.2.1.59 | NP_414722.1 or NP_415474.1 | -
rxn05330_c0: (3R)-3-Hydroxybutanoyl-[acyl-carrier-protein] hydro-lyase | D-3-Hydroxyhexanoyl-[acp] <=> H2O + (2E)-Hexenoyl-[acp] | cytosol | 4.2.1.59 | NP_414579.4 or NP_414722.1 or NP_415474.1 or NP_416216.5 or NP_416319.1 | -
rxn05326_c0: Hexanoyl-[acyl-carrier protein]:malonyl-CoA C-acyltransferase(decarboxylating, oxoacyl- and enoyl-reducing) | H+ + NADH + (2E)-Hexenoyl-[acp] => NAD + Hexanoyl-ACP | cytosol | 1.3.1.9 | NP_414579.4 or NP_415804.1 or NP_416216.5 or NP_416319.1 | -
rxn05350_c0: hexanoyl-[acyl-carrier protein]:malonyl-[acyl-carrier-protein] C-acyltransferase (decarboxylating) | H+ + Hexanoyl-ACP + Malonyl-acyl-carrierprotein- => CO2 + 3-oxooctanoyl-acp + ACP | cytosol | 2.3.1.179, 2.3.1.41 | NP_414579.4 or NP_415609.1 or NP_415613.1 or NP_416216.5 or NP_416319.1 or NP_416826.1 | -
rxn05341_c0: (3R)-3-Hydroxyoctanoyl-[acyl-carrier-protein]:NADP+ oxidoreductase | NADP + (R)-3-Hydroxyoctanoyl-[acyl-carrier protein] <=> H+ + NADPH + 3-oxooctanoyl-acp | cytosol | 1.1.1.100 | NP_414579.4 or NP_415611.1 or NP_416216.5 or NP_416319.1 | -
rxn05332_c0: (3R)-3-Hydroxypalmitoyl-[acyl-carrier-protein] hydro-lyase | R-3-hydroxypalmitoyl-acyl-carrierprotein- <=> H2O + (2E)-Hexadecenoyl-[acp] | cytosol | 4.2.1.59 | NP_414579.4 or NP_414722.1 or NP_415474.1 or NP_416216.5 or NP_416319.1 | -
rxn05328_c0: Hexadecanoyl-[acyl-carrier protein]:malonyl-CoA C-acyltransferase(decarboxylating, oxoacyl- and enoyl-reducing) | H+ + NADH + (2E)-Hexadecenoyl-[acp] => NAD + hexadecanoyl-acp | cytosol | 1.3.1.9 | NP_414579.4 or NP_415804.1 or NP_416216.5 or NP_416319.1 | -
rxn08392_c0: trans hexadecenoyl-[acp] reductase | H+ + NADH + (2E)-Hexadecenoyl-[acp] => NAD + Palmitoyl-ACP | cytosol | 1.3.1.9 | NP_415804.1 | -
rxn05334_c0: (3R)-3-Hydroxybutanoyl-[acyl-carrier-protein] hydro-lyase | (R)-3-Hydroxyoctanoyl-[acyl-carrier protein] => H2O + (2E)-Octenoyl-[acp] | cytosol | 4.2.1.59 | NP_414579.4 or NP_414722.1 or NP_415474.1 or NP_416216.5 or NP_416319.1 | -
rxn05325_c0: Octanoyl-[acyl-carrier protein]:malonyl-CoA C-acyltransferase(decarboxylating, oxoacyl- and enoyl-reducing) | H+ + NADH + (2E)-Octenoyl-[acp] => NAD + Octanoyl-ACP | cytosol | 1.3.1.9 | NP_414579.4 or NP_415804.1 or NP_416216.5 or NP_416319.1 | -
rxn05343_c0: Octanoyl-[acyl-carrier protein]:malonyl-[acyl-carrier-protein] C-acyltransferase (decarboxylating) | H+ + Octanoyl-ACP + Malonyl-acyl-carrierprotein- => CO2 + 3-oxodecanoyl-acp + ACP | cytosol | 2.3.1.179, 2.3.1.41 | NP_414579.4 or NP_415609.1 or NP_415613.1 or NP_416216.5 or NP_416319.1 or NP_416826.1 | -
rxn05338_c0: (3R)-3-Hydroxydecanoyl-[acyl-carrier-protein]:NADP+ oxidoreductase | H+ + NADPH + 3-oxodecanoyl-acp => NADP + (R)-3-Hydroxydecanoyl-[acyl-carrier protein] | cytosol | 1.1.1.100 | NP_414579.4 or NP_415611.1 or NP_416216.5 or NP_416319.1 | -
rxn05333_c0: (3R)-3-Hydroxybutanoyl-[acyl-carrier-protein] hydro-lyase | (R)-3-Hydroxydecanoyl-[acyl-carrier protein] <=> H2O + (2E)-Decenoyl-[acp] | cytosol | 4.2.1.59 | NP_414579.4 or NP_414722.1 or NP_415474.1 or NP_416216.5 or NP_416319.1 | -
rxn05327_c0: Decanoyl-[acyl-carrier protein]:malonyl-CoA C-acyltransferase(decarboxylating, oxoacyl- and enoyl-reducing) | H+ + NADH + (2E)-Decenoyl-[acp] => NAD + Decanoyl-ACP | cytosol | 1.3.1.9 | NP_414579.4 or NP_415804.1 or NP_416216.5 or NP_416319.1 | -
rxn05348_c0: Decanoyl-[acyl-carrier protein]:malonyl-[acyl-carrier-protein] C-acyltransferase (decarboxylating) | H+ + Decanoyl-ACP + Malonyl-acyl-carrierprotein- => CO2 + 3-oxododecanoyl-acp + ACP | cytosol | 2.3.1.179, 2.3.1.41 | NP_414579.4 or NP_415609.1 or NP_415613.1 or NP_416216.5 or NP_416319.1 or NP_416826.1 | -
rxn05340_c0: (3R)-3-Hydroxydodecanoyl-[acyl-carrier-protein]:NADP+ oxidoreductase | NADP + D-3-Hydroxydodecanoyl-[acp] <=> H+ + NADPH + 3-oxododecanoyl-acp | cytosol | 1.1.1.100 | NP_414579.4 or NP_415611.1 or NP_416216.5 or NP_416319.1 | -
rxn08433_c0: fatty-acyl-ACP hydrolase | H2O + Decanoyl-ACP => H+ + ACP + Decanoate | cytosol | 3.1.2.14 | NP_415027.1 | -
rxn08438_c0: fatty-acyl-ACP hydrolase | H2O + Octanoyl-ACP => H+ + ACP + octanoate | cytosol | 3.1.2.14 | NP_415027.1 | -
rxn05335_c0: (3R)-3-Hydroxypalmitoyl-[acyl-carrier-protein] hydro-lyase | HMA <=> H2O + (2E)-Tetradecenoyl-[acp] | cytosol | 4.2.1.59 | NP_414579.4 or NP_414722.1 or NP_415474.1 or NP_416216.5 or NP_416319.1 | -
rxn05323_c0: Tetradecanoyl-[acyl-carrier protein]:malonyl-CoA C-acyltransferase(decarboxylating, oxoacyl- and enoyl-reducing) | H+ + NADH + (2E)-Tetradecenoyl-[acp] => NAD + Myristoyl-ACP | cytosol | 1.3.1.9 | NP_414579.4 or NP_415804.1 or NP_416216.5 or NP_416319.1 | -
rxn05344_c0: Tetradecanoyl-[acyl-carrier protein]:malonyl-[acyl-carrier-protein] C-acyltransferase (decarboxylating) | H+ + Myristoyl-ACP + Malonyl-acyl-carrierprotein- => CO2 + 3-oxohexadecanoyl-acp + ACP | cytosol | 2.3.1.179, 2.3.1.41 | NP_414579.4 or NP_415609.1 or NP_415613.1 or NP_416216.5 or NP_416319.1 or NP_416826.1 | -
rxn05336_c0: (3R)-3-Hydroxypalmitoyl-[acyl-carrier-protein]:NADP+ oxidoreductase | NADP + R-3-hydroxypalmitoyl-acyl-carrierprotein- <=> H+ + NADPH + 3-oxohexadecanoyl-acp | cytosol | 1.1.1.100 | NP_414579.4 or NP_415611.1 or NP_416216.5 or NP_416319.1 | -
rxn08434_c0: fatty-acyl-ACP hydrolase | H2O + Myristoyl-ACP => H+ + ACP + Myristic acid | cytosol | 3.1.2.14 | NP_415027.1 | -
rxn05339_c0: (3R)-3-Hydroxybutanoyl-[acyl-carrier protein]:NADP+ oxidoreductase | NADP + (R)-3-Hydroxybutanoyl-[acyl-carrier protein] <=> H+ + NADPH + Acetoacetyl-ACP | cytosol | 1.1.1.100 | NP_414579.4 or NP_415611.1 or NP_416216.5 or NP_416319.1 | -
rxn05347_c0: Acyl-[acyl-carrier-protein]:malonyl-[acyl-carrier-protein] C-acyltransferase (decarboxylating) | H+ + Malonyl-acyl-carrierprotein- + Acetyl-ACP => CO2 + Acetoacetyl-ACP + ACP | cytosol | 2.3.1.179, 2.3.1.41 | NP_414579.4 or NP_415609.1 or NP_415613.1 or NP_416216.5 or NP_416319.1 or NP_416826.1 | -
rxn05360_c0: 4-methyl-3-oxo-hexanoyl-ACP:NADP+ oxidoreductase | H+ + NADPH + 4-methyl-3-oxo-hexanoyl-ACP <=> NADP + 4-methyl-3-hydroxy-hexanoyl-ACP | cytosol | 1.1.1.100 | NP_415611.1 | -
rxn05364_c0: 6-methyl-3-oxo-octanoyl-ACP:NADP+ oxidoreductase | H+ + NADPH + 6-methyl-3-oxo-octanoyl-ACP <=> NADP + 6-methyl-3-hydroxy-octanoyl-ACP | cytosol | 1.1.1.100 | NP_415611.1 | -
rxn05368_c0: 8-methyl-3-oxo-decanoyl-ACP:NADP+ oxidoreductase | H+ + NADPH + 8-methyl-3-oxo-decanoyl-ACP <=> NADP + 8-methyl-3-hydroxy-decanoyl-ACP | cytosol | 1.1.1.100 | NP_415611.1 | -
rxn05372_c0: 10-methyl-3-oxo-dodecanoyl-ACP:NADP+ oxidoreductase | H+ + NADPH + 10-methyl-3-oxo-dodecanoyl-ACP <=> NADP + 10-methyl-3-hydroxy-dodecanoyl-ACP | cytosol | 1.1.1.100 | NP_415611.1 | -
rxn05376_c0: 12-methyl-3-oxo-tetra-decanoyl-ACP:NADP+ oxidoreductase | H+ + NADPH + 12-methyl-3-oxo-tetra-decanoyl-ACP <=> NADP + 12-methyl-3-hydroxy-tetra-decanoyl-ACP | cytosol | 1.1.1.100 | NP_415611.1 | -
rxn05380_c0: 14-methyl-3-oxo-hexa-decanoyl-ACP:NADP+ oxidoreductase | H+ + NADPH + 14-methyl-3-oxo-hexa-decanoyl-ACP <=> NADP + 14-methyl-3-hydroxy-hexa-decanoyl-ACP | cytosol | 1.1.1.100 | NP_415611.1 | -
rxn05385_c0: 5-methyl-3-oxo-hexanoyl-ACP:NADP+ oxidoreductase | H+ + NADPH + 5-methyl-3-oxo-hexanoyl-ACP <=> NADP + 5-methyl-3-hydroxy-hexanoyl-ACP | cytosol | 1.1.1.100 | NP_415611.1 | -
rxn05389_c0: 7-methyl-3-oxo-octanoyl-ACP:NADP+ oxidoreductase | H+ + NADPH + 7-methyl-3-oxo-octanoyl-ACP <=> NADP + 7-methyl-3-hydroxy-octanoyl-ACP | cytosol | 1.1.1.100 | NP_415611.1 | -
rxn05393_c0: 9-methyl-3-oxo-decanoyl-ACP:NADP+ oxidoreductase | H+ + NADPH + 9-methyl-3-oxo-decanoyl-ACP <=> NADP + 9-methyl-3-hydroxy-decanoyl-ACP | cytosol | 1.1.1.100 | NP_415611.1 | -
rxn05397_c0: 11-methyl-3-oxo-dodecanoyl-ACP:NADP+ oxidoreductase | H+ + NADPH + 11-methyl-3-oxo-dodecanoyl-ACP <=> NADP + 11-methyl-3-hydroxy-dodecanoyl-ACP | cytosol | 1.1.1.100 | NP_415611.1 | -
rxn05401_c0: 13-methyl-3-oxo-tetra-decanoyl-ACP:NADP+ oxidoreductase | H+ + NADPH + 13-methyl-3-oxo-tetra-decanoyl-ACP <=> NADP + 13-methyl-3-hydroxy-tetra-decanoyl-ACP | cytosol | 1.1.1.100 | NP_415611.1 | -
rxn05405_c0: 15-methyl-3-oxo-hexa-decanoyl-ACP:NADP+ oxidoreductase | H+ + NADPH + 15-methyl-3-oxo-hexa-decanoyl-ACP <=> NADP + 15-methyl-3-hydroxy-hexa-decanoyl-ACP | cytosol | 1.1.1.100 | NP_415611.1 | -
rxn05410_c0: 4-methyl-3-oxo-pentanoyl-ACP:NADP+ oxidoreductase | H+ + NADPH + 4-methyl-3-oxo-pentanoyl-ACP <=> NADP + 4-methyl-3-hydroxy-pentanoyl-ACP | cytosol | 1.1.1.100 | NP_415611.1 | -
rxn05414_c0: 6-methyl-3-oxo-heptanoyl-ACP:NADP+ oxidoreductase | H+ + NADPH + 6-methyl-3-oxo-heptanoyl-ACP <=> NADP + 6-methyl-3-hydroxy-heptanoyl-ACP | cytosol | 1.1.1.100 | NP_415611.1 | -
rxn05418_c0: 8-methyl-3-oxo-nonanoyl-ACP:NADP+ oxidoreductase | H+ + NADPH + 8-methyl-3-oxo-nonanoyl-ACP <=> NADP + 8-methyl-3-hydroxy-nonanoyl-ACP | cytosol | 1.1.1.100 | NP_415611.1 | -
rxn05422_c0: 10-methyl-3-oxo-undecanoyl-ACP:NADP+ oxidoreductase | H+ + NADPH + 10-methyl-3-oxo-undecanoyl-ACP <=> NADP + 10-methyl-3-hydroxy-undecanoyl-ACP | cytosol | 1.1.1.100 | NP_415611.1 | -
rxn05426_c0: 12-methyl-3-oxo-tridecanoyl-ACP:NADP+ oxidoreductase | H+ + NADPH + 12-methyl-3-oxo-tridecanoyl-ACP <=> NADP + 12-methyl-3-hydroxy-tridecanoyl-ACP | cytosol | 1.1.1.100 | NP_415611.1 | -
rxn05430_c0: 14-methyl-3-oxo-pentadecanoyl-ACP:NADP+ oxidoreductase | H+ + NADPH + 14-methyl-3-oxo-pentadecanoyl-ACP <=> NADP + 14-methyl-3-hydroxy-pentadecanoyl-ACP | cytosol | 1.1.1.100 | NP_415611.1 | -
rxn05461_c0: 3-Hydroxyoctodecanoyl-ACP:NADP+ oxidoreductase | H+ + NADPH + 3-Oxooctodecanoyl-ACP <=> NADP + 3-Hydroxyoctodecanoyl-ACP | cytosol | 1.1.1.100 | NP_415611.1 | -
rxn05994_c0: acyl-[acyl-carrier-protein]:NAD+ oxidoreductase | H+ + NADH + trans-2,3-Dehydroacyl-[acyl-carrier protein] => NAD + Acyl-[acyl-carrier protein] | cytosol | 1.3.1.9 | NP_415804.1 | -
rxn06698_c0: (3R)-3-Hydroxypalmitoyl-[acyl-carrier protein] hydro-lyase | R-3-hydroxypalmitoyl-acyl-carrierprotein- <=> H2O + 2-Hexadecenoyl-[acyl-carrier protein] | cytosol | 4.2.1.59 | NP_414722.1 or NP_415474.1 | -
rxn07579_c0: rxn07579 | H+ + NADH + (2E)-Octadecenoyl-[acp] => NAD + Stearoyl-[acyl-carrier protein] | cytosol | 1.3.1.9 | NP_415804.1 | -
rxn07987_c0: 3-oxoacyl-[acyl-carrier-protein] reductase (n-C12:1) | H+ + NADPH + 3-oxo-cis-dodec-5-enoyl-[acyl-carrier protein] <=> NADP + (R)-3-hydroxy-cis-dodec-5-enoyl-[acyl-carrier protein] | cytosol | 1.1.1.100 | NP_415611.1 | -
rxn07976_c0: 3-hydroxyacyl-[acyl-carrier-protein] dehydratase (n-C12:1) | (R)-3-hydroxy-cis-dodec-5-enoyl-[acyl-carrier protein] => H2O + trans-3-cis-5-dodecenoyl-[acyl-carrier protein] | cytosol | 4.2.1.59 | NP_414722.1 or NP_415474.1 | -
rxn08386_c0: enoyl-[acyl-carrier-protein] reductase (NADH) (n-C12:1) | H+ + NADH + trans-3-cis-5-dodecenoyl-[acyl-carrier protein] <=> NAD + cis-dodec-5-enoyl-[acyl-carrier protein] | cytosol | 1.3.1.9 | NP_415804.1 | -
rxn07989_c0: 3-oxoacyl-[acyl-carrier-protein] reductase (n-C14:1) | H+ + NADPH + 3-oxo-cis-myristol-7-eoyl-[acyl-carrier protein] <=> NADP + (R)-3-hydroxy-cis-myristol-7-eoyl-[acyl-carrier protein] | cytosol | 1.1.1.100 | NP_415611.1 | -
rxn07977_c0: 3-hydroxyacyl-[acyl-carrier-protein] dehydratase (n-C14:1) | (R)-3-hydroxy-cis-myristol-7-eoyl-[acyl-carrier protein] => H2O + trans-3-cis-7-myristoleoyl-[acyl-carrier protein] | cytosol | 4.2.1.59 | NP_414722.1 or NP_415474.1 | -
rxn08390_c0: enoyl-[acyl-carrier-protein] reductase (NADH) (n-C14:1) | H+ + NADH + trans-3-cis-7-myristoleoyl-[acyl-carrier protein] <=> NAD + Tetradecenoyl-ACP | cytosol | 1.3.1.9 | NP_415804.1 | -
rxn07991_c0: 3-oxoacyl-[acyl-carrier-protein] reductase (n-C16:1) | H+ + NADPH + 3-oxo-cis-palm-9-eoyl-[acyl-carrier protein] <=> NADP + (R)-3-hydroxy-cis-palm-9-eoyl-[acyl-carrier protein] | cytosol | 1.1.1.100 | NP_415611.1 | -
rxn07978_c0: 3-hydroxyacyl-[acyl-carrier-protein] dehydratase (n-C16:1) | (R)-3-hydroxy-cis-palm-9-eoyl-[acyl-carrier protein] => H2O + trans-3-cis-9-palmitoleoyl-[acyl-carrier protein] | cytosol | 4.2.1.59 | NP_414722.1 or NP_415474.1 | -
rxn08394_c0: enoyl-[acyl-carrier-protein] reductase (NADH) (n-C16:1) | H+ + NADH + trans-3-cis-9-palmitoleoyl-[acyl-carrier protein] <=> NAD + Hexadecenoyl-ACP | cytosol | 1.3.1.9 | NP_415804.1 | -
rxn07992_c0: 3-oxoacyl-[acyl-carrier-protein] reductase (n-C18:0) | H+ + NADPH + 3-Oxooctadecanoyl-[acyl-carrier protein] <=> NADP + R-3-Hydroxyoctadecanoyl-acyl-carrierprotein- | cytosol | 1.1.1.100 | NP_415611.1 | -
rxn07979_c0: 3-hydroxyacyl-[acyl-carrier-protein] dehydratase (n-C18:0) | R-3-Hydroxyoctadecanoyl-acyl-carrierprotein- => H2O + trans-octadec-2-enoyl-[acyl-carrier protein] | cytosol | 4.2.1.59 | NP_414722.1 or NP_415474.1 | -
rxn07993_c0: 3-oxoacyl-[acyl-carrier-protein] reductase (n-C18:1) | H+ + NADPH + 3-oxo-cis-vacc-11-enoyl-[acyl-carrier protein] <=> NADP + (R)-3-hydroxy-cis-vacc-11-enoyl-[acyl-carrier protein] | cytosol | 1.1.1.100 | NP_415611.1 | -
rxn07980_c0: 3-hydroxyacyl-[acyl-carrier-protein] dehydratase (n-C18:1) | (R)-3-hydroxy-cis-vacc-11-enoyl-[acyl-carrier protein] => H2O + trans-3-cis-11-vacceoyl-[acyl-carrier protein] | cytosol | 4.2.1.59 | NP_414722.1 or NP_415474.1 | -
rxn08398_c0: enoyl-[acyl-carrier-protein] reductase (NADH) (n-C18:1) | H+ + NADH + trans-3-cis-11-vacceoyl-[acyl-carrier protein] <=> NAD + Octadecenoyl-ACP | cytosol | 1.3.1.9 | NP_415804.1 | -
rxn09456_c0: fatty-acyl-ACP hydrolase | H2O + Octadecanoyl-ACP => H+ + ACP + ocdca | cytosol | 3.1.2.14 | NP_415027.1 | -